AGORA2 Bifidobacterium breve CECT 7263: genome-scale metabolic model of Bifidobacterium breve CECT 7263 (version 2.01)
AGORA2 reconstructs the metabolism of human-associated microbes: drafts from KBase/ModelSEED refined with the DEMETER pipeline (Heinken et al. 2023, PMID 36658342).

The model has 1349 reactions, 1314 metabolites and 888 genes. Metabolites by compartment: cytosol 1160, extracellular space 154.

Subsystems (reactions, genes):
- Exchange/demand reaction: 170, 112
- Transport, extracellular: 155, 84
- Glycerophospholipid metabolism: 139, 30
- Fatty acid synthesis: 63, 5
- Cell wall biosynthesis: 52, 25
- Nucleotide interconversion: 48, 39
- Glycolysis/gluconeogenesis: 28, 40
- Starch and sucrose metabolism: 28, 29
- Valine, leucine, and isoleucine metabolism: 23, 19
- Folate metabolism: 23, 22
- Xenobiotics metabolism: 23, 21
- Ubiquinone and other terpenoid-quinone biosynthesis: 21, 3
- Methionine and cysteine metabolism: 20, 26
- Arginine and proline metabolism: 19, 27
- Aminosugar metabolism: 19, 31
- Pentose phosphate pathway: 19, 33
- Peptide metabolism: 18, 2
- Flavonoid, isoflavonoid, and polyphenol metabolism: 18, 20
- NAD metabolism: 18, 22
- Citric acid cycle: 17, 9
- Pyruvate metabolism: 17, 27
- Fructose and mannose metabolism: 17, 25
- Glycine, serine, alanine, and threonine metabolism: 16, 20
- Terpenoid backbone biosynthesis: 16, 14
- Vitamin B12 metabolism: 15, 0
- Thiamine metabolism: 14, 21
- Histidine metabolism: 14, 17
- Pentose and glucuronate interconversions: 13, 19
- Tryptophan metabolism: 13, 15
- Galactose metabolism: 12, 22
- Plant polysaccharide degradation: 12, 12
- Purine synthesis: 12, 13
- Phenylalanine metabolism: 12, 22
- Pyrimidine catabolism: 12, 9
- Miscellaneous: 11, 16
- Lysine metabolism: 10, 14
- Pyrimidine synthesis: 10, 15
- CoA synthesis: 9, 9
- Urea cycle: 9, 10
- Alanine and aspartate metabolism: 9, 15
- Beta-alanine metabolism: 8, 15
- Tyrosine metabolism: 8, 22
- Vitamin B6 metabolism: 8, 12
- Glutamate metabolism: 8, 12
- Bile acid metabolism: 8, 2
- Propanoate metabolism: 7, 18
- Purine catabolism: 7, 11
- Heme synthesis: 7, 1
- N-glycan degradation: 6, 18
- Sulfur metabolism: 6, 13
- Reactions with no subsystem: 6, 10
- Inositol phosphate metabolism: 6, 3
- Glyoxylate and dicarboxylate metabolism: 5, 9
- Sphingolipid metabolism: 5, 15
- Glutathione metabolism: 5, 5
- Vitamin B2 metabolism: 5, 7
- Fatty acid oxidation: 4, 3
- Nucleotide salvage pathway: 4, 5
- Vitamin A metabolism: 4, 6
- Drug metabolism: 3, 2
- Ascorbate and aldarate metabolism: 3, 4
- Cholesterol metabolism: 3, 1
- Lipopolysaccharide biosynthesis: 3, 4
- Unassigned: 3, 4
- Zeatin biosynthesis: 2, 2
- Atrazine degradation: 2, 6
- Cyanoamino acid metabolism: 2, 4
- Methane metabolism: 2, 1
- O-glycan degradation: 2, 7
- Squalene and cholesterol synthesis: 2, 3
- Nucleotide sugar metabolism: 2, 4
- tRNA Charging: 2, 1
- Bile acid synthesis: 2, 6
- Selenoamino acid metabolism: 2, 3
- Histone phosphorylation: 2, 4
- Limonene and pinene degradation: 2, 2
- Others: 2, 3
- Butanoate metabolism: 1, 1
- Aminobenzoate degradation: 1, 2
- Steroid metabolism: 1, 1
- Stilbene, coumarine and lignin synthesis: 1, 2
- Biotin metabolism: 1, 2
- C5-branched dibasic acid metabolism: 1, 1
- Toluene degradation: 1, 1
- Diphthamide synthesis: 1, 1
- Heparan sulfate degradation: 1, 4
- Geraniol degradation: 1, 2
- Tetrahydrobiopterin metabolism: 1, 1
- Glycosphingolipid metabolism: 1, 9
- Ubiquinone synthesis: 1, 1
- Oxidative phosphorylation: 1, 2
- Lipoate metabolism: 1, 1
- Taurine and hypotaurine metabolism: 1, 2
- ROS detoxification: 1, 2